mevalonate pathway I in an organism or community that the file does not name
Subsystem of SRR22360833_bin.19 (ParkinsonLab/Chicken_microbiome), a genome-scale metabolic model of an organism or community that the file does not name. It holds 3 reactions and 1 gene.

reaction | equation | compartment | EC | gene rule | PMID
rxn00178_c0: Acetyl-CoA:acetyl-CoA C-acetyltransferase | 2 Acetyl-CoA <-> CoA + Acetoacetyl-CoA | cytosol | 2.3.1.16, 2.3.1.9 | k141_23824_975_2147 | -
rxn00874_c0: butanoyl-CoA:acetyl-CoA C-butanoyltransferase | Acetyl-CoA + Butyryl-CoA <-> CoA + 3-Oxohexanoyl-CoA | cytosol | 2.3.1.9, 2.3.1.16 | k141_23824_975_2147 | -
rxn01501_c0: (R)-Mevalonate:NADP+ oxidoreductase (CoA acylating) | 2 H+ + 2 NADPH + HMG-CoA -> 2 NADP + CoA + Mevalonic acid | cytosol | 1.1.1.34 | k141_23824_975_2147 | -